sulfur oxidation I (aerobic) in an organism or community that the file does not name
Subsystem of Leptolyngbya_sp.O-77 (paromita98/RECONSTRUCTION-OF-GENOME-SCALE-METABOLIC-MODEL), a genome-scale metabolic model of an organism or community that the file does not name. It holds 3 reactions and 1 gene.

reaction | equation | compartment | EC | gene rule | PMID
Sulfur:oxygen oxidoreductase | H2O + O2 + S => H+ + Sulfite | cytosol | 1.13.11.18 | NZ_AP017367_1_5266299_5266964 | -
S-sulfanylglutathione:oxygen oxidoreductase | H2O + O2 + S-Sulfanylglutathione => 2 H+ + GSH + Sulfite | cytosol | 1.13.11.18 | NZ_AP017367_1_5266299_5266964 | -
R08677 | H+ + GSH + S <=> S-Sulfanylglutathione | cytosol | 1.13.11.18 | NZ_AP017367_1_5266299_5266964 | -